De Novo Triacylglycerol Biosynthesis TG(24:1(15Z)/20:4(8Z,11Z,14Z,17Z)/24:1(15Z)) (SMP0024076, PW024951)

Organism: Homo sapiens
Category: Metabolic

Description:
A triglyceride (TG, triacylglycerol, TAG, or triacylglyceride) is an ester derived from glycerol and three fatty acids. Triglycerides are the main constituents of body fat in humans and other animals, as well as vegetable fat. They are also present in the blood to enable the bidirectional transference of adipose fat and blood glucose from the liver, and are a major component of human skin oils. (Wikipedia) De novo biosynthesis of triglycerides is also known as the phosphatidic acid pathway, and it is mainly associated with the liver and adipose tissue. All membrane-localized enzymes are coloured dark green in the image. First, dihydroxyacetone phosphate (or glycerone phosphate) from glycolysis is used by the cytosolic enzyme glycerol-3-phosphate dehydrogenase [NAD(+)] to synthesize sn-glycerol 3-phosphate. Second, the mitochondrial outer membrane enzyme glycerol-3-phosphate acyltransferase esterifies an acyl-group to the sn-1 position of sn-glycerol 3-phosphate to form 1-acyl-sn-glycerol 3-phosphate (lysophosphatidic acid or LPA). The next three steps are localized to the endoplasmic reticulum membrane. The enzyme 1-acyl-sn-glycerol-3-phosphate acyltransferase converts LPA into phosphatidic acid (1,2-diacyl-sn-glycerol 3-phosphate) by esterifying an acyl-group to the sn-2 position of the glycerol backbone. Next, magnesium-dependent phosphatidate phosphatase catalyzes the conversion of phosphatidic acid into diacylglycerol. Last, the enzyme diacylglycerol O-acyltransferase synthesizes triacylglycerol from diacylglycerol and a fatty acyl-CoA.

Proteins:
Glycerol-3-phosphate acyltransferase 1, mitochondrial (GPAM, Q9HCL2); Glycerol-3-phosphate dehydrogenase [NAD(+)], cytoplasmic (GPD1, P21695); 1-acyl-sn-glycerol-3-phosphate acyltransferase alpha (AGPAT1, Q99943); Diacylglycerol O-acyltransferase 1 (DGAT1, O75907); Phosphatidate phosphatase LPIN1 (LPIN1, Q14693)

Metabolites:
Coenzyme A; DG(24:1(15Z)/20:4(8Z,11Z,14Z,17Z)/0:0); Dihydroxyacetone phosphate; Eicosatetraenoyl-CoA; Glycerol 3-phosphate; Hydrogen Ion; LPA(24:1(15Z)/0:0); NAD; NADH; Nervonoyl-CoA; PA(24:1(15Z)/20:4(8Z,11Z,14Z,17Z)); Phosphate; TG(24:1(15Z)/20:4(8Z,11Z,14Z,17Z)/24:1(15Z)); Water

Reactions and transport:
1. NADH + Dihydroxyacetone phosphate + Hydrogen Ion => NAD + Glycerol 3-phosphate; enzyme: Glycerol-3-phosphate dehydrogenase [NAD(+)], cytoplasmic (GPD1)
2. Nervonoyl-CoA + Glycerol 3-phosphate => Coenzyme A + LPA(24:1(15Z)/0:0); enzyme: Glycerol-3-phosphate acyltransferase 1, mitochondrial (GPAM)
3. LPA(24:1(15Z)/0:0) + Eicosatetraenoyl-CoA => Coenzyme A + PA(24:1(15Z)/20:4(8Z,11Z,14Z,17Z)); enzyme: 1-acyl-sn-glycerol-3-phosphate acyltransferase alpha (AGPAT1)
4. Water + PA(24:1(15Z)/20:4(8Z,11Z,14Z,17Z)) => Phosphate + DG(24:1(15Z)/20:4(8Z,11Z,14Z,17Z)/0:0); enzyme: Phosphatidate phosphatase LPIN1 (LPIN1)
5. Nervonoyl-CoA + DG(24:1(15Z)/20:4(8Z,11Z,14Z,17Z)/0:0) => TG(24:1(15Z)/20:4(8Z,11Z,14Z,17Z)/24:1(15Z)) + Coenzyme A; enzyme: Diacylglycerol O-acyltransferase 1 (DGAT1)

Linked pathways:
Glycolysis via Dihydroxyacetone phosphate

References:
PMID 18238778, PMID 21873652, PMID 16214399, PMID 8944226, PMID 24549054, PMID 7772607, PMID 14702039, PMID 17974005